Purine metabolism in Streptococcus equi subsp. zooepidemicus (strain ATCC 35246 / C74-63)
Subsystem of Path2Models BMID000000142687, a genome-scale metabolic model of Streptococcus equi subsp. zooepidemicus (strain ATCC 35246 / C74-63). It holds 77 reactions and 53 genes.
The model assigns no subsystems; reactions are grouped by the KEGG pathway of their KEGG reaction, so a group may be only a fragment of its pathway. Arrows are two-way because the pipeline did not curate directions.

reaction | equation | compartment | EC | gene rule | PMID
ATP:pyruvate 2-O-phosphotransferase | pyruvate + ATP ⇌ H(+) + ADP + phosphoenolpyruvate | intracellular | 2.7.1.40 | SeseC_01168 or SeseC_01404 | -
GTP:pyruvate 2-O-phosphotransferase | H(+) + pyruvate + GTP ⇌ H(+) + GDP(2-) + phosphoenolpyruvate | intracellular | 2.7.1.40 | SeseC_01168 or SeseC_01404 | -
2'-Deoxyguanosine 5'-diphosphate:oxidized-thioredoxin 2'-oxidoreductase | thioredoxin + GDP(2-) ⇌ thioredoxin disulfide + H2O + dGDP | intracellular | 1.17.4.1 | SeseC_00634 or SeseC_00636 or SeseC_01029 or SeseC_01030 | -
ATP:dGMP phosphotransferase | dGDP + ADP ⇌ ATP + dGMP(2-) | intracellular | 2.7.4.12, 2.7.4.8 | SeseC_02093 | -
2'-Deoxyguanosine 5'-monophosphate phosphohydrolase | H2O + dGMP(2-) ⇌ 2'-deoxyguanosine + phosphate | intracellular | 3.1.3.2, 3.1.3.31, 3.1.3.5, 3.1.3.6, 3.6.1.11 | SeseC_01430 | -
Deoxyguanosine:orthophosphate ribosyltransferase | guanine + 2-deoxy-alpha-D-ribose 1-phosphate(2-) ⇌ 2'-deoxyguanosine + phosphate | intracellular | 2.4.2.1, 2.4.2.4 | SeseC_01519 | -
ATP:deoxyguanosine 5'-phosphotransferase | H(+) + dGMP(2-) + ADP ⇌ ATP + 2'-deoxyguanosine | intracellular | 2.7.1.113, 2.7.1.74 | SeseC_01430 | -
2'-Deoxyguanosine 5'-triphosphate diphosphohydrolase | H2O + dGTP(3-) ⇌ H(+) + diphosphate(3-) + dGMP(2-) | intracellular | 3.5.4.25, 3.6.1.-, 3.6.1.19, 3.6.1.23, 3.6.1.55, 3.6.1.56 | SeseC_02199 | -
5-phosphoribosylamine:diphosphate phospho-alpha-D-ribosyltransferase (glutamate-amidating) | H2O + L-glutamine zwitterion + 5-phosphoribosyl diphosphate ⇌ diphosphate(3-) + 5-phosphonato-D-ribosylaminium(1-) + L-glutamate | intracellular | 2.4.2.14 | SeseC_00030 | -
Xanthosine-5'-phosphate:L-glutamine amido-ligase (AMP-forming) | H2O + 5'-xanthylate(2-) + ATP + L-glutamine zwitterion ⇌ 2 H(+) + diphosphate(3-) + GMP(3-) + AMP + L-glutamate | intracellular | 6.3.4.1, 6.3.5.2 | SeseC_01336 | -
5'-Phosphoribosylformylglycinamide:L-glutamine amido-ligase (ADP-forming) | H2O + ATP + L-glutamine zwitterion + N(2)-formyl-N(1)-(5-phospho-D-ribosyl)glycinamide(2-) ⇌ H(+) + 2-(Formamido)-N1-(5-prime-phosphoribosyl)acetamidine + ADP + L-glutamate + phosphate | intracellular | 6.3.5.3 | SeseC_00029 | -
2-(Formamido)-N1-(5-phosphoribosyl)acetamidine cyclo-ligase (ADP-forming) | H(+) + ATP + 2-(Formamido)-N1-(5-prime-phosphoribosyl)acetamidine ⇌ H(+) + 5-amino-1-(5-phosphonato-D-ribosyl)imidazol-3-ium + ADP + phosphate | intracellular | 6.3.3.1 | SeseC_00031 | -
5-amino-1-(5-phospho-D-ribosyl)imidazole:carbon-dioxide ligase (ADP-forming) | 2 H(+) + 5-carboxylatoamino-1-(5-O-phosphonato-D-ribosyl)imidazole(3-) + ADP + phosphate ⇌ ATP + 5-amino-1-(5-phosphonato-D-ribosyl)imidazol-3-ium + bicarbonate | intracellular | 6.3.4.18 | SeseC_00040 | -
inosine-5'-phosphate:NADP+ oxidoreductase (aminating) | 2 H(+) + GMP(3-) + NADPH ⇌ IMP(2-) + NH4(+) + NADP(+) | intracellular | 1.6.6.8, 1.7.1.7 | SeseC_01363 | -
IMP:L-aspartate ligase (GDP-forming) | H(+) + IMP(2-) + L-aspartate(1-) + GTP ⇌ 2 H(+) + GDP(2-) + N(6)-(1,2-dicarboxylatoethyl)-AMP(4-) + phosphate | intracellular | 6.3.4.4 | SeseC_02463 | -
N6-(1,2-dicarboxyethyl)AMP AMP-lyase (fumarate-forming) | AMP + fumarate(2-) ⇌ N(6)-(1,2-dicarboxylatoethyl)-AMP(4-) | intracellular | 4.3.2.2 | SeseC_00043 | -
ATP:GMP phosphotransferase | H(+) + GMP(3-) + ATP ⇌ GDP(2-) + ADP | intracellular | 2.7.4.8 | SeseC_02093 | -
polyribonucleotide:phosphate guanylyltransferase | A 3'-phosphopolynucleotide + phosphate ⇌ GDP(2-) + A 3'-phosphopolynucleotide | intracellular | 2.7.7.8 | SeseC_02384 | -
polyribonucleotide:phosphate adenylyltransferase | A 3'-phosphopolynucleotide + phosphate ⇌ A 3'-phosphopolynucleotide + ADP | intracellular | 2.7.7.8 | SeseC_02384 | -
ATP:polynucleotide adenylyltransferase | ATP + A 3'-phosphopolynucleotide ⇌ diphosphate(3-) + A 3'-phosphopolynucleotide | intracellular | 2.7.7.19, 2.7.7.48, 2.7.7.6 | SeseC_00085 or SeseC_00103 or SeseC_00104 or SeseC_02091 or SeseC_02322 | -
GTP:RNA guanylyltransferase (DNA-directed) | A 3'-phosphopolynucleotide + GTP ⇌ diphosphate(3-) + A 3'-phosphopolynucleotide | intracellular | 2.7.7.48, 2.7.7.6 | SeseC_00085 or SeseC_00103 or SeseC_00104 or SeseC_02091 or SeseC_02322 | -
Deoxyadenosine 5'-triphosphate:DNA deoxynucleotidyltransferase (DNA-directed) | diphosphate(3-) + DNA ⇌ dATP + DNA | intracellular | 2.7.7.7 | SeseC_00003 or SeseC_00200 or SeseC_00352 or SeseC_00789 or SeseC_00817 or SeseC_01166 or SeseC_02156 or SeseC_02395 | -
2'-Deoxyadenosine 5'-triphosphate:oxydized-thioredoxin 2'-oxidoreductase | thioredoxin + ATP ⇌ thioredoxin disulfide + H2O + dATP | intracellular | 1.17.4.2 | SeseC_02510 | -
ATP:dADP phosphotransferase | ATP + dADP ⇌ dATP + ADP | intracellular | 2.7.4.6 | SeseC_01404 or SeseC_01168 | -
dATP:pyruvate 2-O-phosphotransferase | pyruvate + dATP ⇌ H(+) + dADP + phosphoenolpyruvate | intracellular | 2.7.1.40 | SeseC_01168 or SeseC_01404 | -
2'-Deoxyadenosine 5'-diphosphate:oxidized-thioredoxin 2'-oxidoreductase | thioredoxin + ADP ⇌ thioredoxin disulfide + H2O + dADP | intracellular | 1.17.4.1 | SeseC_00634 or SeseC_00636 or SeseC_01029 or SeseC_01030 | -
ATP:dAMP phosphotransferase | dADP + ADP ⇌ ATP + dAMP | intracellular | 2.7.4.11, 2.7.4.3 | SeseC_00081 | -
2'-Deoxyadenosine 5'-monophosphate phosphohydrolase | H2O + dAMP ⇌ 2'-deoxyadenosine + phosphate | intracellular | 3.1.3.5 | SeseC_01430 | -
Deoxyadenosine aminohydrolase | H(+) + H2O + 2'-deoxyadenosine ⇌ NH4(+) + 2'-deoxyinosine | intracellular | 3.5.4.17, 3.5.4.4 | SeseC_01016 | -
Deoxyinosine:orthophosphate ribosyltransferase | hypoxanthine + 2-deoxy-alpha-D-ribose 1-phosphate(2-) ⇌ phosphate + 2'-deoxyinosine | intracellular | 2.4.2.1, 2.4.2.4 | SeseC_01519 | -
Adenosine aminohydrolase | H(+) + H2O + adenosine ⇌ NH4(+) + inosine | intracellular | 3.5.4.4 | SeseC_01016 | -
Inosine 5'-monophosphate phosphohydrolase | inosine + phosphate ⇌ IMP(2-) + H2O | intracellular | 3.1.3.1, 3.1.3.31, 3.1.3.5 | SeseC_01430 | -
IMP:NAD+ oxidoreductase | H(+) + NADH(2-) + 5'-xanthylate(2-) ⇌ IMP(2-) + H2O + NAD(+) | intracellular | 1.1.1.205 | SeseC_02601 | -
IMP:diphosphate phospho-D-ribosyltransferase | hypoxanthine + 5-phosphoribosyl diphosphate ⇌ diphosphate(3-) + IMP(2-) | intracellular | 2.4.2.8 | SeseC_00017 | -
Inosine 5'-triphosphate pyrophosphohydrolase | H2O + ITP(3-) ⇌ H(+) + diphosphate(3-) + IMP(2-) | intracellular | 3.6.1.-, 3.6.1.19, 3.6.1.8 | SeseC_02199 | -
IMP 1,2-hydrolase (decyclizing) | IMP(2-) + H2O ⇌ 5-formamido-1-(5-phospho-D-ribosyl)imidazole-4-carboxamide(2-) | intracellular | 2.1.2.3, 3.5.4.10 | SeseC_00034 | -
10-Formyltetrahydrofolate:5'-phosphoribosyl-5-amino-4-imidazolecarboxamide formyltransferase | 10-formyltetrahydrofolate(2-) + 5-amino-1-(5-phospho-D-ribosyl)imidazole-4-carboxamide(2-) ⇌ 5-formamido-1-(5-phospho-D-ribosyl)imidazole-4-carboxamide(2-) + (6S)-5,6,7,8-tetrahydrofolate | intracellular | 2.1.2.3 | SeseC_00034 or SeseC_00033 or SeseC_01241 | -
5-formaminoimidazole-4-carboxamide-1-beta-D-ribofuranosyl 5'-monophosphate synthetase | ATP + 5-amino-1-(5-phospho-D-ribosyl)imidazole-4-carboxamide(2-) + formate ⇌ 5-formamido-1-(5-phospho-D-ribosyl)imidazole-4-carboxamide(2-) + ADP + phosphate | intracellular | 6.3.4.- | SeseC_00034 | -
10-Formyltetrahydrofolate:5'-phosphoribosylglycinamide formyltransferase | H(+) + N(2)-formyl-N(1)-(5-phospho-D-ribosyl)glycinamide(2-) + (6S)-5,6,7,8-tetrahydrofolate ⇌ 10-formyltetrahydrofolate(2-) + N(1)-(5-phospho-D-ribosyl)glycinamide(1-) | intracellular | 2.1.2.2 | SeseC_00033 or SeseC_00034 or SeseC_01241 | -
5-Phospho-D-ribosylamine:glycine ligase (ADP-forming) | H(+) + N(1)-(5-phospho-D-ribosyl)glycinamide(1-) + ADP + phosphate ⇌ glycine + ATP + 5-phosphonato-D-ribosylaminium(1-) | intracellular | 6.3.4.13 | SeseC_00037 | -
5'-Inosinate phosphoribohydrolase | hypoxanthine + D-ribose 5-phosphate ⇌ IMP(2-) + H2O | intracellular | 3.2.2.12 | SeseC_00017 | -
AMP:diphosphate phospho-D-ribosyltransferase | adenine + 5-phosphoribosyl diphosphate ⇌ diphosphate(3-) + AMP | intracellular | 2.4.2.7, 2.4.2.8 | SeseC_01604 | -
Xanthosine-5'-phosphate:ammonia ligase (AMP-forming) | 2 H(+) + diphosphate(3-) + GMP(3-) + AMP ⇌ NH4(+) + 5'-xanthylate(2-) + ATP | intracellular | 6.3.4.1, 6.3.5.2 | SeseC_01336 | -
ATP:carbamate phosphotransferase | 2 H(+) + carbamoyl phosphate(2-) + ADP ⇌ CO(2) + NH4(+) + ATP | intracellular | 2.7.2.2 | SeseC_00695 | -
XMP:pyrophosphate phosphoribosyltransferase | 9H-xanthine + 5-phosphoribosyl diphosphate ⇌ diphosphate(3-) + 5'-xanthylate(2-) | intracellular | 2.4.2.22, 2.4.2.8 | SeseC_00017 or SeseC_01362 | -
GMP:diphosphate 5-phospho-alpha-D-ribosyltransferase | guanine + 5-phosphoribosyl diphosphate ⇌ diphosphate(3-) + GMP(3-) | intracellular | 2.4.2.22, 2.4.2.7, 2.4.2.8 | SeseC_00017 or SeseC_01362 or SeseC_01604 | -
Guanosine 5'-monophosphate phosphohydrolase | guanosine + phosphate ⇌ GMP(3-) + H2O | intracellular | 3.1.3.1, 3.1.3.2, 3.1.3.25, 3.1.3.31, 3.1.3.5, 3.1.3.6, 3.6.1.11 | SeseC_01430 | -
GTP diphosphohydrolase (diphosphate-forming) | H2O + GTP ⇌ H(+) + diphosphate(3-) + GMP(3-) | intracellular | 3.5.4.25, 3.6.1.19, 3.6.1.55, 3.6.1.8, 3.6.1.9 | SeseC_02199 | -
Deoxyguanosine 5'-triphosphate:DNA deoxynucleotidyltransferase (DNA-directed) | diphosphate(3-) + DNA ⇌ dGTP(3-) + DNA | intracellular | 2.7.7.7 | SeseC_00003 or SeseC_00200 or SeseC_00352 or SeseC_00789 or SeseC_00817 or SeseC_01166 or SeseC_02156 or SeseC_02395 | -
ATP:dGDP phosphotransferase | H(+) + ATP + dGDP ⇌ dGTP(3-) + ADP | intracellular | 2.7.4.6 | SeseC_01404 or SeseC_01168 | -
2'-Deoxyguanosine 5'-triphosphate:oxydized-thioredoxin 2'-oxidoreductase | thioredoxin + GTP ⇌ thioredoxin disulfide + H2O + dGTP(3-) | intracellular | 1.17.4.2 | SeseC_02510 | -
dGTP:pyruvate 2-O-phosphotransferase | pyruvate + dGTP(3-) ⇌ H(+) + dGDP + phosphoenolpyruvate | intracellular | 2.7.1.40 | SeseC_01168 or SeseC_01404 | -
XTP pyrophosphohydrolase | H(+) + diphosphate(3-) + 5'-xanthylate(2-) ⇌ XTP(3-) + H2O | intracellular | 3.6.1.-, 3.6.1.19 | SeseC_02199 | -
2'-Deoxyinosine-5'-triphosphate pyrophosphohydrolase | dITP + H2O ⇌ H(+) + diphosphate(3-) + dIMP | intracellular | 3.6.1.-, 3.6.1.19 | SeseC_02199 | -
1-(5'-Phosphoribosyl)-5-amino-4-imidazolecarboxamide:pyrophosphate phosphoribosyltransferase | 5-phosphoribosyl diphosphate + 5-amino-4-imidazolecarboxyamide ⇌ diphosphate(3-) + 5-amino-1-(5-phospho-D-ribosyl)imidazole-4-carboxamide(2-) | intracellular | 2.4.2.7 | SeseC_01604 | -
1-(5'-Phosphoribosyl)-5-amino-4-(N-succinocarboxamide)-imidazole AMP-lyase | (2S)-2-[5-amino-1-(5-O-phosphonato-beta-D-ribosyl)imidazole-4-carboxamido]succinate ⇌ 5-amino-1-(5-phospho-D-ribosyl)imidazole-4-carboxamide(2-) + fumarate(2-) | intracellular | 4.3.2.2 | SeseC_00043 | -
Xanthosine 5'-phosphate phosphohydrolase | H2O + 5'-xanthylate(2-) ⇌ xanthosine + phosphate | intracellular | 3.1.3.5 | SeseC_01430 | -
Xanthosine:orthophosphate ribosyltransferase | 9H-xanthine + alpha-D-ribose 1-phosphate(2-) ⇌ xanthosine + phosphate | intracellular | 2.4.2.-, 2.4.2.1 | SeseC_01519 | -
inosine:phosphate alpha-D-ribosyltransferase | hypoxanthine + alpha-D-ribose 1-phosphate(2-) ⇌ inosine + phosphate | intracellular | 2.4.2.1, 2.4.2.15, 2.4.2.44 | SeseC_01519 | -
Deoxyadenosine:orthophosphate ribosyltransferase | adenine + 2-deoxy-alpha-D-ribose 1-phosphate(2-) ⇌ 2'-deoxyadenosine + phosphate | intracellular | 2.4.2.1, 2.4.2.4 | SeseC_01519 | -
ATP:deoxyadenosine 5'-phosphotransferase | H(+) + dAMP + ADP ⇌ ATP + 2'-deoxyadenosine | intracellular | 2.7.1.74, 2.7.1.76 | SeseC_01430 | -
ATP:GDP phosphotransferase | H(+) + GTP + ADP ⇌ ATP + GDP(2-) | intracellular | 2.7.4.6, 2.7.4.8 | SeseC_01404 or SeseC_01168 | -
ATP:D-ribose-5-phosphate diphosphotransferase | H(+) + AMP + 5-phosphoribosyl diphosphate ⇌ ATP + D-ribose 5-phosphate | intracellular | 2.7.6.1 | SeseC_00024 or SeseC_01373 | -
D-Ribose 1,5-phosphomutase | alpha-D-ribose 1-phosphate(2-) ⇌ D-ribose 5-phosphate | intracellular | 5.4.2.2, 5.4.2.7 | SeseC_01522 or SeseC_01237 | -
ADP-ribose ribophosphohydrolase | H2O + ADP-D-ribose ⇌ 2 H(+) + AMP + D-ribose 5-phosphate | intracellular | 3.6.1.-, 3.6.1.13, 3.6.1.21, 3.6.1.53 | SeseC_01987 | -
1-(5-Phosphoribosyl)-5-amino-4-carboxyimidazole:L-aspartate ligase (ADP-forming) | H(+) + (2S)-2-[5-amino-1-(5-O-phosphonato-beta-D-ribosyl)imidazole-4-carboxamido]succinate + ADP + phosphate ⇌ ATP + L-aspartate(1-) + 5-amino-1-(5-phosphonato-D-ribosyl)imidazole-4-carboxylate | intracellular | 6.3.2.6 | SeseC_00028 | -
5-carboxyamino-1-(5-phospho-D-ribosyl)imidazole carboxymutase | 5-amino-1-(5-phosphonato-D-ribosyl)imidazole-4-carboxylate ⇌ 5-carboxylatoamino-1-(5-O-phosphonato-D-ribosyl)imidazole(3-) | intracellular | 5.4.99.18 | SeseC_00039 | -
ATP:ADP phosphatransferase | ATP + ADP ⇌ ATP + ADP | intracellular | 2.4.2.12, 2.7.4.6, 3.6.4.10 | SeseC_01404 or SeseC_01168 | -
ATP:AMP phosphotransferase | AMP + ATP ⇌ 2 ADP | intracellular | 2.7.4.3 | SeseC_00081 | -
ATP:IDP phosphotransferase | H(+) + ATP + IDP ⇌ ITP(3-) + ADP | intracellular | 2.7.4.6 | SeseC_01404 | -
ATP:GTP 3'-diphosphotransferase | H(+) + AMP + guanosine 3'-diphosphate 5'-triphosphate ⇌ ATP + GTP | intracellular | 2.7.6.5 | SeseC_01371 or SeseC_02414 | -
ATP:dIDP phosphotransferase | dIDP + ATP ⇌ dITP + ADP | intracellular | 2.7.4.6 | SeseC_01404 | -
ATP:adenosine 5'-phosphotransferase | H(+) + AMP + ADP ⇌ adenosine + ATP | intracellular | 2.7.1.20, 2.7.1.74 | SeseC_01430 | -
Adenosine 5'-monophosphate phosphohydrolase | adenosine + phosphate ⇌ AMP + H2O | intracellular | 3.1.3.1, 3.1.3.2, 3.1.3.31, 3.1.3.5, 3.1.3.6, 3.6.1.11, 3.6.1.5, 3.6.1.9 | SeseC_01430 | -
Adenosine:phosphate alpha-D-ribosyltransferase | adenosine + phosphate ⇌ adenine + alpha-D-ribose 1-phosphate(2-) | intracellular | 2.4.2.1, 2.4.2.28 | SeseC_01519 | -
Adenosine ribohydrolase | H2O + adenosine ⇌ adenine + beta-D-ribose | intracellular | 3.2.2.1, 3.2.2.7, 3.2.2.8 | SeseC_01519 | -
guanosine:phosphate alpha-D-ribosyltransferase | guanine + alpha-D-ribose 1-phosphate(2-) ⇌ guanosine + phosphate | intracellular | 2.4.2.1, 2.4.2.15 | SeseC_01519 | -

Genes: SeseC_01168, SeseC_01404, SeseC_00024, SeseC_01373, SeseC_01522, SeseC_01237, SeseC_00634, SeseC_00636, SeseC_01029, SeseC_01030, SeseC_00030, SeseC_00037, SeseC_00033, SeseC_00034, SeseC_01241, SeseC_00031, SeseC_00043, SeseC_00028, SeseC_02384, SeseC_00085, SeseC_00103, SeseC_00104, SeseC_02091, SeseC_02322, SeseC_02510, SeseC_00003, SeseC_00200, SeseC_00352, SeseC_00789, SeseC_00817, SeseC_01166, SeseC_02156, SeseC_02395, SeseC_00081, SeseC_02463, SeseC_01430, SeseC_01604, SeseC_01016, SeseC_01519, SeseC_01363, SeseC_02601, SeseC_01336, SeseC_00017, SeseC_01362, SeseC_02093, SeseC_01371, SeseC_02414, SeseC_00029, SeseC_02199, SeseC_01987, SeseC_00695, SeseC_00040, SeseC_00039